Pseudomonas_E_sp_S3_bc03_testmultiplegenomes (TheMEMOLab/SalmonMicrobialGenomeAtlas_SMGA): Valine, leucine and isoleucine degradation
Organism: an organism or community that the file does not name
19 reactions and 24 genes.
The model file names no subsystems; reactions are grouped by the subsystem or pathway that their identifiers have in BiGG, VMH, KEGG or MetaCyc, so a group may be only a fragment of its pathway.

- Acetyl-CoA + Propanoyl-CoA <=> CoA + 2-Methyl-3-acetoacetyl-CoA in the cytosol. acetyl CoA propanoyl CoA 2 C acetyltransferase (EC 2.3.1.16, 2.3.1.9), encoded by Pseudomonas_E_sp._S3_bc03__testmultiplegenomes.RAST.CDS.2010 or Pseudomonas_E_sp._S3_bc03__testmultiplegenomes.RAST.CDS.875 or Pseudomonas_E_sp._S3_bc03__testmultiplegenomes.RAST.CDS.4653 or Pseudomonas_E_sp._S3_bc03__testmultiplegenomes.RAST.CDS.4871.
- NAD+ + (S)-3-Hydroxy-2-methylbutyryl-CoA <=> H+ + NADH + 2-Methyl-3-acetoacetyl-CoA in the cytosol. 2S 3S 3 hydroxy 2 methylbutanoyl CoA NAD plus oxidoreductase (EC 1.1.1.178, 1.1.1.35), encoded by Pseudomonas_E_sp._S3_bc03__testmultiplegenomes.RAST.CDS.873 or Pseudomonas_E_sp._S3_bc03__testmultiplegenomes.RAST.CDS.874 or Pseudomonas_E_sp._S3_bc03__testmultiplegenomes.RAST.CDS.4870 or Pseudomonas_E_sp._S3_bc03__testmultiplegenomes.RAST.CDS.2432.
- H2O + NAD+ + L-Leucine <=> H+ + Ammonium + NADH + 4-Methyl-2-oxopentanoate in the cytosol. L leucine NAD plus oxidoreductase deaminating (EC 1.4.1.9), encoded by Pseudomonas_E_sp._S3_bc03__testmultiplegenomes.RAST.CDS.1757.
- 2-Oxoglutarate + L-Leucine <=> L-Glutamate + 4-Methyl-2-oxopentanoate in the cytosol. L Leucine 2 oxoglutarate aminotransferase (EC 2.6.1.42, 2.6.1.6, 2.6.1.67), encoded by Pseudomonas_E_sp._S3_bc03__testmultiplegenomes.RAST.CDS.5345.
- H+ + Thiamine diphosphate + 4-Methyl-2-oxopentanoate => CO2 + 3-Methyl-1-hydroxybutyl-TPP in the cytosol. R07601 (EC 1.2.4.4), encoded by Pseudomonas_E_sp._S3_bc03__testmultiplegenomes.RAST.CDS.5349 and Pseudomonas_E_sp._S3_bc03__testmultiplegenomes.RAST.CDS.5348.
- 2-Oxoglutarate + L-Valine <=> L-Glutamate + 3-Methyl-2-oxobutanoate in the cytosol. L Valine 2 oxoglutarate aminotransferase (EC 2.6.1.42, 2.6.1.6), encoded by Pseudomonas_E_sp._S3_bc03__testmultiplegenomes.RAST.CDS.5345.
- H2O + NAD+ + L-Valine <=> H+ + Ammonium + NADH + 3-Methyl-2-oxobutanoate in the cytosol. L Valine NAD plus oxidoreductasedeaminating (EC 1.4.1.-, 1.4.1.23, 1.4.1.9), encoded by Pseudomonas_E_sp._S3_bc03__testmultiplegenomes.RAST.CDS.1757.
- H+ + Thiamine diphosphate + 3-Methyl-2-oxobutanoate => CO2 + 2m1hptpp in the cytosol. R07599 (EC 1.2.4.4), encoded by Pseudomonas_E_sp._S3_bc03__testmultiplegenomes.RAST.CDS.5349 and Pseudomonas_E_sp._S3_bc03__testmultiplegenomes.RAST.CDS.5348.
- Lipoamide + 2m1hptpp <=> Thiamine diphosphate + S-(2-Methylpropanoyl)-dihydrolipoamide in the cytosol. R07600 (EC 1.2.4.4), encoded by Pseudomonas_E_sp._S3_bc03__testmultiplegenomes.RAST.CDS.5349 and Pseudomonas_E_sp._S3_bc03__testmultiplegenomes.RAST.CDS.5348.
- Dihydrolipoamide + Isobutyryl-CoA <=> CoA + S-(2-Methylpropanoyl)-dihydrolipoamide in the cytosol. 2 methylpropanoyl CoA enzyme N6 dihydrolipoyllysine S 2 methylpropanoyltransferase (EC 2.3.1.168), encoded by Pseudomonas_E_sp._S3_bc03__testmultiplegenomes.RAST.CDS.5347.
- H+ + Thiamine diphosphate + (S)-3-Methyl-2-oxopentanoate => CO2 + 2m1hbtpp in the cytosol. R07603 (EC 1.2.4.4), encoded by Pseudomonas_E_sp._S3_bc03__testmultiplegenomes.RAST.CDS.5348 and Pseudomonas_E_sp._S3_bc03__testmultiplegenomes.RAST.CDS.5349.
- 2-Oxoglutarate + L-Isoleucine <=> L-Glutamate + (S)-3-Methyl-2-oxopentanoate in the cytosol. L Isoleucine 2 oxoglutarate aminotransferase (EC 2.6.1.42), encoded by Pseudomonas_E_sp._S3_bc03__testmultiplegenomes.RAST.CDS.5345.
- Hydroxymethylglutaryl CoA <=> H2O + 3-Methylglutaconyl-CoA in the cytosol. S 3 Hydroxy 3 methylglutaryl CoA hydro lyase trans 3 methylglutaconyl CoA forming (EC 4.2.1.18), encoded by Pseudomonas_E_sp._S3_bc03__testmultiplegenomes.RAST.CDS.5182.
- FADH2 + 3-Methylbut-2-enoyl-CoA => H+ + FAD + Isovaleryl-CoA in the cytosol. 3 methylbutanoyl CoA acceptor 2 3 oxidoreductase (EC 1.3.8.4, 1.3.99.10, 1.3.99.3), encoded by Pseudomonas_E_sp._S3_bc03__testmultiplegenomes.RAST.CDS.5184.
- ATP + Bicarbonate + 3-Methylbut-2-enoyl-CoA => H+ + ADP + Phosphate + 3-Methylglutaconyl-CoA in the cytosol. 3 Methylcrotonoyl CoA carbon dioxide ligase ADP forming (EC 6.4.1.4), encoded by Pseudomonas_E_sp._S3_bc03__testmultiplegenomes.RAST.CDS.5181 or Pseudomonas_E_sp._S3_bc03__testmultiplegenomes.RAST.CDS.5183.
- L-Alanine + 2-Methyl-3-oxopropanoate <=> Pyruvate + 3aib_L in the cytosol. L Alanine 3 oxopropanoate aminotransferase (EC 2.6.1.18), encoded by Pseudomonas_E_sp._S3_bc03__testmultiplegenomes.RAST.CDS.5825 or Pseudomonas_E_sp._S3_bc03__testmultiplegenomes.RAST.CDS.1979 or Pseudomonas_E_sp._S3_bc03__testmultiplegenomes.RAST.CDS.3107.
- (S)-3-Hydroxy-2-methylbutyryl-CoA <=> H2O + Trans-2-Methylbut-2-enoyl-CoA in the cytosol. 2S 3S 3 Hydroxy 2 methylbutanoyl CoA hydro liase (EC 4.2.1.17), encoded by Pseudomonas_E_sp._S3_bc03__testmultiplegenomes.RAST.CDS.873 or Pseudomonas_E_sp._S3_bc03__testmultiplegenomes.RAST.CDS.874 or Pseudomonas_E_sp._S3_bc03__testmultiplegenomes.RAST.CDS.4870 or Pseudomonas_E_sp._S3_bc03__testmultiplegenomes.RAST.CDS.250 or Pseudomonas_E_sp._S3_bc03__testmultiplegenomes.RAST.CDS.2432 or Pseudomonas_E_sp._S3_bc03__testmultiplegenomes.RAST.CDS.4144.
- H2O + 2-Methylprop-2-enoyl-CoA <=> (S)-3-Hydroxyisobutyryl-CoA in the cytosol. S 3 Hydroxyisobutyryl CoA hydro lyase (EC 4.2.1.17), encoded by Pseudomonas_E_sp._S3_bc03__testmultiplegenomes.RAST.CDS.250 or Pseudomonas_E_sp._S3_bc03__testmultiplegenomes.RAST.CDS.4870 or Pseudomonas_E_sp._S3_bc03__testmultiplegenomes.RAST.CDS.2432 or Pseudomonas_E_sp._S3_bc03__testmultiplegenomes.RAST.CDS.4144 or Pseudomonas_E_sp._S3_bc03__testmultiplegenomes.RAST.CDS.873 or Pseudomonas_E_sp._S3_bc03__testmultiplegenomes.RAST.CDS.874.
- H2O + (S)-3-Hydroxyisobutyryl-CoA => H+ + CoA + 3-Hydroxy-2-methylpropanoate in the cytosol. S 3 Hydroxyisobutyryl CoA hydrolase (EC 3.1.2.4), encoded by Pseudomonas_E_sp._S3_bc03__testmultiplegenomes.RAST.CDS.5967 or Pseudomonas_E_sp._S3_bc03__testmultiplegenomes.RAST.CDS.1321.

Genes: Pseudomonas_E_sp._S3_bc03__testmultiplegenomes.RAST.CDS.2010, Pseudomonas_E_sp._S3_bc03__testmultiplegenomes.RAST.CDS.875, Pseudomonas_E_sp._S3_bc03__testmultiplegenomes.RAST.CDS.4653, Pseudomonas_E_sp._S3_bc03__testmultiplegenomes.RAST.CDS.4871, Pseudomonas_E_sp._S3_bc03__testmultiplegenomes.RAST.CDS.1757, Pseudomonas_E_sp._S3_bc03__testmultiplegenomes.RAST.CDS.5345, Pseudomonas_E_sp._S3_bc03__testmultiplegenomes.RAST.CDS.5182, Pseudomonas_E_sp._S3_bc03__testmultiplegenomes.RAST.CDS.5347, Pseudomonas_E_sp._S3_bc03__testmultiplegenomes.RAST.CDS.5184, Pseudomonas_E_sp._S3_bc03__testmultiplegenomes.RAST.CDS.5181, Pseudomonas_E_sp._S3_bc03__testmultiplegenomes.RAST.CDS.5183, Pseudomonas_E_sp._S3_bc03__testmultiplegenomes.RAST.CDS.5825, Pseudomonas_E_sp._S3_bc03__testmultiplegenomes.RAST.CDS.1979, Pseudomonas_E_sp._S3_bc03__testmultiplegenomes.RAST.CDS.3107, Pseudomonas_E_sp._S3_bc03__testmultiplegenomes.RAST.CDS.873, Pseudomonas_E_sp._S3_bc03__testmultiplegenomes.RAST.CDS.874, Pseudomonas_E_sp._S3_bc03__testmultiplegenomes.RAST.CDS.4870, Pseudomonas_E_sp._S3_bc03__testmultiplegenomes.RAST.CDS.2432, Pseudomonas_E_sp._S3_bc03__testmultiplegenomes.RAST.CDS.250, Pseudomonas_E_sp._S3_bc03__testmultiplegenomes.RAST.CDS.4144, Pseudomonas_E_sp._S3_bc03__testmultiplegenomes.RAST.CDS.5967, Pseudomonas_E_sp._S3_bc03__testmultiplegenomes.RAST.CDS.1321, Pseudomonas_E_sp._S3_bc03__testmultiplegenomes.RAST.CDS.5349, Pseudomonas_E_sp._S3_bc03__testmultiplegenomes.RAST.CDS.5348